SRR9206507.asm1 (Gibbons-Lab/2021_microbiome_course_data): Glyoxylate and dicarboxylate metabolism
Organism: an organism or community that the file does not name
3 reactions and 5 genes.
The model file names no subsystems; reactions are grouped by the subsystem or pathway that their identifiers have in BiGG, VMH, KEGG or MetaCyc, so a group may be only a fragment of its pathway.

1. 2-dehydro-3-deoxy-phosphogluconate aldolase (DDPGA), EC 4.1.3.16, 4.1.3.42
   4 Hydroxy 2 oxoglutarate <-> Glyoxylate + Pyruvate  (cytosol)
   Genes: k141_73_40

2. Glyoxylate oxidase (GLXO1)
   Glyoxylate + H2O + Nicotinamide adenine dinucleotide -> 2 H+ + Nicotinamide adenine dinucleotide - reduced + Oxalate  (cytosol)
   Genes: k141_12_239

3. (3R)-3-Hydroxybutanoyl-CoA hydro-lyase (HBCHLR), EC 4.2.1.55
   (R)-3-Hydroxybutyryl-CoA <-> Crotonoyl-CoA + H2O  (cytosol)
   Genes: k141_19_46 or k141_2_39 or k141_31_143

Genes: k141_73_40, k141_12_239, k141_19_46, k141_2_39, k141_31_143